Mpul_smetana (saranicolesousa/S4WC): Cysteine and methionine metabolism
Organism: an organism or community that the file does not name
20 reactions and 21 genes.
The model file names no subsystems; reactions are grouped by the subsystem or pathway that their identifiers have in BiGG, VMH, KEGG or MetaCyc, so a group may be only a fragment of its pathway.

1. L-Cysteine:oxygen oxidoreductase (1.13.11.20)
   L-cysteine zwitterion + dioxygen → 3-sulfino-L-alanine(1-) + H+  (cytosol)
   Genes: QBM86152.1

2. 3-sulfino-L-alanine:2-oxoglutarate aminotransferase (2.6.1.1)
   3-sulfino-L-alanine(1-) + 2-oxoglutarate → 3-sulfinopyruvate + L-glutamate  (cytosol)
   Genes: QBM86507.1

3. Acetyl-CoA:L-homoserine O-acetyltransferase (2.3.1.31)
   acetyl-CoA(4-) + L-homoserine zwitterion ⇌ O-acetyl-L-homoserine zwitterion + coenzyme A(4-)  (cytosol)
   Genes: QBM90048.1 or QBM86855.1

4. O-Acetyl-L-homoserine succinate-lyase (adding cysteine) (2.5.1.48)
   O-acetyl-L-homoserine zwitterion + L-cysteine zwitterion → acetate + L-cystathionine dizwitterion + H+  (cytosol)
   Genes: QBM88834.1

5. L-cystathionine L-homocysteine-lyase (deaminating; pyruvate-forming), EC 4.4.1.8, 4.4.1.13
   L-cystathionine dizwitterion + water → ammonium + L-homocysteine zwitterion + pyruvate  (cytosol)
   Genes: QBM90515.1

6. S-Adenosyl-L-methionine:L-homocysteine S-methyltransferase (2.1.1.10)
   S-adenosyl-L-methionine zwitterion + L-homocysteine zwitterion → S-adenosyl-L-homocysteine zwitterion + 2 H+ + L-methionine zwitterion  (cytosol)
   Genes: QBM85835.1

7. S-Adenosyl-L-homocysteine hydrolase (3.3.1.1)
   S-adenosyl-L-homocysteine zwitterion + water + H+ ⇌ adenosine + L-homocysteine zwitterion  (cytosol)
   Genes: QBM85500.1

8. 5-Methyltetrahydrofolate:L-homocysteine S-methyltransferase (2.1.1.13)
   L-methionine zwitterion + (6S)-5,6,7,8-tetrahydrofolate ⇌ 5-methyltetrahydrofolate(2-) + L-homocysteine zwitterion  (cytosol)

9. ATP:L-methionine S-adenosyltransferase (2.5.1.6)
   ATP(4-) + water + L-methionine zwitterion → S-adenosyl-L-methionine zwitterion + hydrogenphosphate + diphosphate(3-)  (cytosol)
   Genes: QBM88991.1

10. S-adenosyl-L-methionine carboxy-lyase [S-adenosyl 3-(methylsulfanyl)propylamine-forming] (4.1.1.50)
   S-adenosyl-L-methionine zwitterion + H+ → S-adenosylmethioninaminium + carbon dioxide  (cytosol)
   Genes: QBM86101.1

11. S-adenosylmethioninamine:putrescine 3-aminopropyltransferase (2.5.1.16)
   S-adenosylmethioninaminium + putrescine → 5'-S-methyl-5'-thioadenosine + H+ + spermidine(3+)  (cytosol)
   Genes: QBM85710.1

12. S-methyl-5'-thioadenosine:phosphate S-methyl-5-thio-D-ribosyl-transferase (2.4.2.28)
   5'-S-methyl-5'-thioadenosine + hydrogenphosphate → S-methyl-5-thio-alpha-D-ribose 1-phosphate(2-) + adenine  (cytosol)
   Genes: QBM87347.1

13. 5-methylthio-5-deoxy-D-ribose-1-phosphate ketol-isomerase (5.3.1.23)
   S-methyl-5-thio-alpha-D-ribose 1-phosphate(2-) ⇌ S-methyl-5-thio-D-ribulose 1-phosphate(2-)  (cytosol)
   Genes: QBM86904.1

14. S-methyl-5-thio-D-ribulose-1-phosphate hydro-lyase (4.2.1.109)
   S-methyl-5-thio-D-ribulose 1-phosphate(2-) → 5-(methylsulfanyl)-2,3-dioxopentyl phosphate(2-) + water  (cytosol)
   Genes: QBM87362.1

15. 5-(methylthio)-2,3-dioxopentyl-phosphate phosphohydrolase (isomerizing) (3.1.3.77)
   5-(methylsulfanyl)-2,3-dioxopentyl phosphate(2-) + water → 1,2-dihydroxy-5-(methylthio)pent-1-en-3-one + hydrogenphosphate  (cytosol)
   Genes: QBM91157.1

16. 1.2-dihydroxy-5-(methylthio)pent-1-en-3-one:oxygen oxidoreductase (formate- and CO-forming) (1.13.11.53)
   1,2-dihydroxy-5-(methylthio)pent-1-en-3-one + dioxygen → carbon monoxide + formate + 2 H+ + 3-(methylthio)propionate  (cytosol)
   Genes: QBM87018.1

17. S-adenosylmethioninamine:spermidine 3-aminopropyltransferase (2.5.1.16|2.5.1.22)
   S-adenosylmethioninaminium + spermidine(3+) → 5'-S-methyl-5'-thioadenosine + H+ + spermine(4+)  (cytosol)
   Genes: QBM89083.1

18. O-acetyl-L-homoserine:hydrogen sulfide S-(3-amino-3-carboxypropyl)transferase (2.5.1.49)
   O-acetyl-L-homoserine zwitterion + hydrogen sulfide → acetate + H+ + L-homocysteine zwitterion  (cytosol)
   Genes: QBM90136.1

19. L-serine hydro-lyase (4.3.1.17)
   L-serine zwitterion ⇌ dehydroalanine + water  (cytosol)
   Genes: QBM90008.1 or QBM86002.1

20. L-cysteine hydrogen-sulfide-lyase (deaminating pyruvate-forming) (4.4.1.1)
   L-cysteine zwitterion + water → hydrogen sulfide + ammonium + pyruvate  (cytosol)
   Genes: QBM87131.1